Entner-Doudoroff pathway III (semi-phosphorylative) in an organism or community that the file does not name
Subsystem of L_lactis_310 (DriesClose/Validation-PaRMMoSaHN), a genome-scale metabolic model of an organism or community that the file does not name. It holds 22 reactions and 8 genes.

1. 2-phospho-D-glycerate hydro-lyase (phosphoenolpyruvate-forming) (rxn00459_c0), EC 4.2.1.11
   2-Phospho-D-glycerate ⇌ H2O + Phosphoenolpyruvate  (cytosol)
   Genes: MAHDIM_02005 or MAHDIM_03710

2. ATP:pyruvate 2-O-phosphotransferase (rxn00148_c0), EC 2.7.1.40
   H+ + ADP + Phosphoenolpyruvate → Pyruvate + ATP  (cytosol)
   Genes: MAHDIM_07585

3. 2-dehydro-3-deoxy-D-galactonate-6-phosphate D-glyceraldehyde-3-phosphate-lyase (pyruvate-forming) (rxn00783_c0), EC 4.1.2.55, 4.1.2.14
   2-Dehydro-3-deoxy-D-galactonate 6-phosphate ⇌ Pyruvate + Glyceraldehyde3-phosphate  (cytosol)
   Genes: MAHDIM_09180

4. 2-dehydro-3-deoxy-D-gluconate-6-phosphate D-glyceraldehyde-3-phosphate-lyase (rxn03884_c0), EC 4.1.2.55, 4.1.2.14
   2-Keto-3-deoxy-6-phosphogluconate ⇌ Pyruvate + Glyceraldehyde3-phosphate  (cytosol)
   Genes: MAHDIM_09180

5. D-4-Hydroxy-2-oxoglutarate glyoxylate-lyase (rxn15044_c0), EC 4.1.2.55, 4.1.2.14
   (2R)-2-hydroxy-4-oxopentanedioate ⇌ Pyruvate + Glyoxalate  (cytosol)
   Genes: MAHDIM_03765 or MAHDIM_09180

6. GTP:pyruvate 2-O-phosphotransferase (rxn00304_c0), EC 2.7.1.40
   H+ + Phosphoenolpyruvate + GDP → Pyruvate + GTP  (cytosol)
   Genes: MAHDIM_07585

7. CTP:pyruvate 2-O-phosphotransferase (rxn00411_c0), EC 2.7.1.40
   H+ + Phosphoenolpyruvate + CDP → Pyruvate + CTP  (cytosol)
   Genes: MAHDIM_07585

8. UTP:pyruvate 2-O-phosphotransferase (rxn00460_c0), EC 2.7.1.40
   H+ + UDP + Phosphoenolpyruvate → Pyruvate + UTP  (cytosol)
   Genes: MAHDIM_07585

9. ITP:pyruvate 2-O-phosphotransferase (rxn00517_c0), EC 2.7.1.40
   H+ + Phosphoenolpyruvate + IDP → Pyruvate + ITP  (cytosol)
   Genes: MAHDIM_07585

10. dATP:pyruvate 2-O-phosphotransferase (rxn00840_c0), EC 2.7.1.40
   H+ + Phosphoenolpyruvate + dADP → Pyruvate + dATP  (cytosol)
   Genes: MAHDIM_07585

11. dGTP:pyruvate 2-O-phosphotransferase (rxn01354_c0), EC 2.7.1.40
   H+ + Phosphoenolpyruvate + dGDP → Pyruvate + dGTP  (cytosol)
   Genes: MAHDIM_07585

12. NTP:pyruvate O2-phosphotransferase (rxn01667_c0), EC 2.7.1.40
   H+ + Phosphoenolpyruvate + NDP → Pyruvate + NTP  (cytosol)
   Genes: MAHDIM_07585

13. 2-Phospho-D-glycerate 2,3-phosphomutase (rxn01106_c0), EC 5.4.2.11, 3.1.3.13
   2-Phospho-D-glycerate ⇌ 3-Phosphoglycerate  (cytosol)
   Genes: MAHDIM_02330

14. D-Glucono-1,5-lactone lactonohydrolase (rxn01107_c0), EC 3.1.1.17
   H2O + Gluconolactone → H+ + GLCN  (cytosol)

15. D-gluconate hydro-lyase (2-dehydro-3-deoxy-D-gluconate-forming) (rxn01121_c0), EC 4.2.1.140, 4.2.1.39
   GLCN → H2O + 2-keto-3-deoxygluconate  (cytosol)
   Genes: MAHDIM_06890

16. ATP:2-dehydro-3-deoxy-D-gluconate 6-phosphotransferase (rxn01123_c0), EC 2.7.1.178, 2.7.1.45
   ATP + 2-keto-3-deoxygluconate → H+ + ADP + 2-Keto-3-deoxy-6-phosphogluconate  (cytosol)
   Genes: MAHDIM_09185

17. ATP:2-dehydro-3-deoxy-D-gluconate 6-phosphotransferase (rxn15220_c0), EC 2.7.1.178, 2.7.1.45
   ATP + 2-keto-3-deoxygluconate → H+ + ADP + 2-Dehydro-3-deoxy-D-galactonate 6-phosphate  (cytosol)
   Genes: MAHDIM_09185

18. L-Arabinono-1,5-lactone lactonohydrolase (rxn01829_c0), EC 3.1.1.17
   H2O + L-Arabinono-1,5-lactone → H+ + L-Arabinonate  (cytosol)

19. L-Gulono-1,4-lactone lactonohydrolase (rxn02100_c0), EC 3.1.1.17
   H2O + L-Gulonolactone ⇌ H+ + Gulonate  (cytosol)

20. epsilon-Caprolactone lactonohydrolase (rxn02663_c0), EC 3.1.1.17
   H2O + 2-Oxepanone → H+ + 6-Hydroxyhexanoate  (cytosol)

21. 3-Phospho-D-erythronate hydro-lyase (rxn02936_c0), EC 4.2.1.11
   3-Phospho-D-erythronate ⇌ H2O + Phosphoenol-4-deoxy-3-tetrulosonate  (cytosol)
   Genes: MAHDIM_02005 or MAHDIM_03710

22. L-Dehydroascorbate lactonohydrolase (rxn03275_c0), EC 3.1.1.17
   H2O + Dehydroascorbate → 2,3-Dioxo-L-gulonate  (cytosol)